Sulfur metabolism in Lachnospiraceae bacterium CIM:MAG 844 / Firmicutes bacterium CAG:95 (metagenomic species pangenome msp_0060)
Subsystem of Gut microbiome atlas model msp_0060, a genome-scale metabolic model of Lachnospiraceae bacterium CIM:MAG 844 / Firmicutes bacterium CAG:95 (metagenomic species pangenome msp_0060). It holds 3 reactions.
The model file names no subsystems; reactions are grouped by the subsystem or pathway that their identifiers have in BiGG, VMH, KEGG or MetaCyc, so a group may be only a fragment of its pathway.

1. 3'-Phospho-5'-adenylyl sulfate 3'(2')-phosphohydrolase (rxn00360), EC 3.1.3.7
   H2O + 3-phosphoadenylylsulfate -> Phosphate + H+ + APS  (cytosol)

2. Sulfur:oxygen oxidoreductase (rxn00565), EC 1.13.11.18
   H2O + O2 + S -> H+ + Sulfite  (cytosol)

3. adenosine 3',5'-bisphosphate,sulfite:oxidized-thioredoxin oxidoreductase (rxn05239), EC 1.8.4.8
   3-phosphoadenylylsulfate + trdrd -> Adenosine 3-5-bisphosphate + Sulfite + trdox  (cytosol)